stachyose degradation in Phocaeicola vulgatus ATCC 8482
Subsystem of Generated by homology with MetaCyc database (JunGeng/Microbiota-D3), a genome-scale metabolic model of Phocaeicola vulgatus ATCC 8482. It holds 3 reactions and 3 genes.

1. raffinose alpha-galactosidase;raffinose galactohydrolase
   raffinose + H2O → alpha-D-galactopyranose + sucrose  (system)
   Genes: BVU_RS03740 [WP_041174512.1]
   Evidence: PMID 16662141

2. galactokinase, EC 2.7.1.6
   alpha-D-galactopyranose + ATP ⇌ ADP + alpha-D-galactose 1-phosphate + H+  (system)
   Genes: galK [WP_005846201.1]

3. UDP-glucose 4-epimerase;UDP-galactose 4-epimerase;UDP-D-glucose/UDP-D-galactose 4-epimerase;UDP-glucose-4-epimerase, EC 5.1.3.2
   UDP-alpha-D-glucose ⇌ UDP-alpha-D-galactose  (system)
   Genes: galE [WP_005841511.1]

Genes: galK, BVU_RS03740, galE